NAD salvage pathway II (PNC IV cycle) in an organism or community that the file does not name
Subsystem of bin_067 (David-Lee86/min-com-choc), a genome-scale metabolic model of an organism or community that the file does not name. It holds 5 reactions and 6 genes.

- NAD+ + H2O → AMP + β-nicotinamide D-ribonucleotide + 2 H+ in the cytosol. NAD+ phosphohydrolase, no gene assigned.
- β-nicotinamide D-ribonucleotide + H2O → ammonium + β-nicotinate D-ribonucleotide in the cytosol. Nicotinamide-D-ribonucleotide amidohydrolase, encoded by (bin_067_contig45_149317_149946_+) or (bin_067_contig45_149033_149227_+) or (bin_067_contig45_150000_150269_+).
- β-nicotinate D-ribonucleotide + ATP + H+ → nicotinate adenine dinucleotide + diphosphate in the cytosol. ATP:nicotinamide-nucleotide adenylyltransferase, encoded by (bin_067_contig4_711745_711966_-) or (bin_067_contig4_711474_711719_-).
- ATP + nicotinate adenine dinucleotide + L-glutamine + H2O → H+ + L-glutamate + AMP + diphosphate + NAD+ in the cytosol. Deamido-NAD+:L-glutamine amido-ligase (AMP-forming), no gene assigned.
- ammonium + ATP + nicotinate adenine dinucleotide → H+ + AMP + diphosphate + NAD+ in the cytosol. Deamino-NAD+:ammonia ligase (AMP-forming), encoded by bin_067_contig45_8218_9045_+.

Genes: bin_067_contig45_149317_149946_+, bin_067_contig45_149033_149227_+, bin_067_contig45_150000_150269_+, bin_067_contig45_8218_9045_+, bin_067_contig4_711745_711966_-, bin_067_contig4_711474_711719_-